blankName (saracardoso/Metabolic_Models): Exchange/demand reactions
Organism: Homo sapiens
1497 reactions.

- H+ [extracellular] + inositol-1-phosphate [extracellular] ⇌ H+ [cytosol] + inositol-1-phosphate [cytosol]. Transport of Myo-Inositol 1-Phosphate, Proton Symport, no gene assigned. PMID 8145081.
Boundary reactions, extracellular, closed by default: benzo[a]pyrene; naphthalene; aflatoxin B1; trichloroethene; bromobenzene; 7,12-dimethylbenz[a]anthracene; 1-nitronaphthalene; 1,1-dichloroethylene; 1,2-dibromoethane; chylomicron; SMCFA-blood-pool; heptylic acid; undecylic acid; NEFA blood pool in; VLDL; HDL; LDL; HDL remnant; NEFA blood pool out; phospholipids extracellular pool; PNP; thiamin-P; thiamin-PPP; heme; dihydroneopterin; heparan sulfate proteoglycan; hyaluronan biosynthesis, precursor 1; n2m2nmasn; LPL; gamma-tocotrienol; chitin-component; 1-organyl-2-lyso-sn-glycero-3-phosphocholine; 10-formyl-THF-glu(5); 10-formyl-THF-glu(6); fatty acid pool; (24R)-24,25-dihydroxycalciol; 4-nitrocatechol; 4-hydroxy-tolbutamide; 4-nitrophenyl-sulfate; 5alpha-dihydrotestosterone-sulfate; pentaglutamyl-folate(DHF); pentaglutamyl-folate(THF); hexaglutamyl-folate(DHF); 6beta-hydroxytestosterone; hexaglutamyl-folate(THF); type III A glycolipid; type IIIAb; N-acetylglucosamine; acetylcholine; VI3NeuAc-nLc6Cer; alpha-pinene-oxide; (+)-alpha-pinene; bilirubin-monoglucuronoside; coumarin; deoxyguanosine; digalactosylceramidesulfate; 2,6-dimethylheptanoyl-carnitine; deoxyribose; aflatoxin B1-exo-8,9-epoxide; ebastine; hydroxylated-ebastine; estrone-glucuronide; III3Fuc-nLc6Cer; glycolipid; fucacgalfucgalacglcgalgluside heparan sulfate; IV3NeuAc,III3Fuc-nLc4Cer; IV3Neu5Ac,III4Fuc-Lc4Cer; fucfuc132galacglcgal14acglcgalgluside heparan sulfate; fucfucfucgalacglcgal14acglcgalgluside heparan sulfate; lacto-N-fucopentaosyl-III-ceramide; fucgalfucgalacglcgalgluside heparan sulfate; fucosyl-galactosylgloboside; gal-glcnac-gal-globoside; galfuc12gal14acglcgalgluside heparan sulfate; galfucgalacglcgal14acglcgalgluside heparan sulfate; galgalfucfucgalacglcgalacglcgal14acglcgalgluside heparan sulfate; galgalgalthcrm heparan sulfate; GD1c; GP1c; GQ1b; guanine; umbelliferone; 6-hydroxypaclitaxel; IDP; leukotriene A4; maltotriose; 3-mercaptolactate-cysteine-disulfide; nifedipine; hydroxy-nifedipine; hydroxide; (1R,2S)-naphthalene 1,2-oxide; [protein]-L-lysine; perillyl alcohol; sphingosylphosphorylcholine; starch structure 1; starch structure 2; D-tagatose; paclitaxel; tolbutamide; trehalose; 3,5,3-triiodothyronine-4-sulfate; testosterone sulfate; tyramine-O-sulfate; 12-hydroxydodecanoic acid; 14-hydroxytetradecanoic acid; 16-hydroxyhexadecanoic acid; 19-hydroxytestosterone; maltodecaose; phenylacetylglycine; itaconate; ADP-glucose; ADP-mannose; D-ribulose; hyodeoxycholate; glycodeoxycholate; 4-nitrophenyl-phosphate; 5-L-gamma-glutamyl; agmatine; G00086; N-acetyl-D-mannosamine; spermine dialdehyde; G00040; G00079; G00083; glcnac-alpha-1,4-core 2; 3-deoxy-D-glycero-D-galacto-2-nonulosonic acid; eumelanin; core 5; core 7; core 8; mem2emgacpail_prot heparan sulfate; 4-hydroxyretinoic acid; m3gacpail_prot heparan sulfate; albumin; Fatty Acid 9-Cis-Retinol; ceramide-1P pool; (4Z,7Z,10Z,13Z,16Z)-DPA; Ley Glycolipid; Leb Glycolipid; glycogenin G4G7; Glycogen, Structure 4 (Glycogenin-1,6-{2[1,4-Glc], [1,4-Glc]}); Glycogen, Structure 5 (Glycogenin-2[1,4-Glc]); (6Z,9Z)-octadecadienoic acid; 1-acylglycerol-3P pool; PE-LD pool; (9Z,12Z,15Z,18Z,21Z)-TPA; (9Z,12Z,15Z,18Z)-TTA; cholest-5-ene-3beta,7alpha,24(S)-triol; cholest-5-ene-3beta,7alpha,25-triol; cholest-5-ene-3beta,7alpha,27-triol.
Boundary reactions, extracellular, closed by default: 6-[(1S,2R)-1,2-dihydroxy-3-triphosphooxypropyl]-7,8-dihydropterin; dTMP; dTTP; isomaltose; 3-keto-beta-D-galactose; lactose-6-phosphate; gamma-glutamyl-beta-cyanoalanine; gamma-glutamyl-3-aminopropiononitrile; GM2; prostaglandin H2; prostaglandin I2; dTDP; L-3-cyanoalanine; antichymotrypsin; antitrypsin; apoA1; fibrinogen; haptoglobin; plasminogen; prothrombin; reverse triiodthyronine; prostaglandin B1; prostaglandin C1; prostaglandin C2; prostaglandin G2; malonyl-CoA; eicosanoyl-CoA; CoA; 3-oxodocosanoyl-CoA; spermine monoaldehyde; spermidine monoaldehyde 2; spermidine dialdehyde; spermidine monoaldehyde 1; maltopentaose; beta-casomorphin; beta-casomorphin (1-6); neocasomorphin; neocasomorphin (1-5); apelin-13; apelin-(1-12); maltoheptaose; maltononaose; kinetensin; kinetensin 1-7; kinetensin 1-8; neuromedin N; neuromedin N(1-4); kinetensin 1-3; kinetensin 4-8; N-acetyl-seryl-aspartyl-lysyl-proline; N-acetyl-seryl-aspartate; lysyl-proline; UDP-galactose; D-galactosyl-N-acylsphingosine; alloxan; alpha-CEHC-glucuronide; 3-carboxy-alpha-chromanol; Malonyl Carnitine; Succinyl Carnitine; Lauroyl Carnitine; Tetradecadienoyl Carnitine; D-alanyl-D-alanine; Beta-Glucans; Beta Glucan-Glycocholate Complex; Beta Glucan-Taurocholic Acid Complex; Beta Glucan-Taurodeoxycholic Acid Complex; Glycyl-Glycine; Gums; Guar Gum-Deoxyxholic Acid Complex; Guar Gum-Glycocholate Complex; Guar Gum-Taurocholic Acid Complex; Leucyl-Glycine; Pectin; Pectin-Deoxycholic Acid Complex; Pectin-Glycocholate Complex; Pectin-Taurocholic Acid Complex; Psyllium; Psillium-Glycocholic Acid Complex; Psyllium-Taurocholic Acid Complex; Psyllium-Taurodeoxycholic Acid Complex; S-Sulfo-L-Cysteine; cysteamine; dephospho-CoA; hypotaurine; phosphopantetheine; pantetheine; AICAR; 3-ureidopropionate; xanthosine-5-phosphate; nicotinate ribonucleotide; orotidine-5-phosphate; palmitoleoyl-carnitine; 3-Methyl-Thio-Propionate; 2-oxoadipate; 3-ureidoisobutyrate; dihydrothymine; Acetyl-L-Lysine; Acetyl-Threonine; 2-Hydroxyadipic Acid; 19-Hydroxyandrost-4-Ene-3,17-Dione; N-acetylmethionine; lipoxin B4; N-acetyl-L-alanine; N-acetyl-L-asparagine; 5,12,20-TriHETE; N-formimino-L-glutamate; homocarnosine; 20-COOH-LTB4; 20-OH-LTB4; N-acetyl-L-aspartate; N-(omega)-hydroxyarginine; saccharopine; Cia-5,8, Tetradecadienoic Acid; threonate; 1-Vaccenoyl-Cholesterol, Cholesterol-Ester (18:1, Delta 11); 1-Linoleoyl-Cholesterol, Cholesterol-Ester (18:2, Delta 9, 12); 1-Gamma-Linolenoyl-Cholesterol, Cholesterol-Ester (18:3, Delta 6, 9, 12); Cholesteryl Arachidonate, Cholesterol-Ester (20:4, Delta 5,8,11,14); 1-Timnodnoyl-Cholesterol, Cholesterol-Ester (20:5, Delta 5,8,11,14,17); Cholesteryl Docosahexanoate, Cholesterol-Ester (22:6, Delta 4,7,10,13,16,19); Acetyl Isoleucine (Chemspider Id: 9964364); N-Acetylleucine; Acetylhomoserine; Phenylacetylglycine_phacgly; N-acetyl-L-glutamate; Glycerol 2-Phosphate; L-cysteate; OAA; Phenyllactate; (9E)-tetradecenoic acid; P-Cresol; P-Cresol Sulfate; Alanyl-Arginyl-Cysteine; Alanyl-Arginyl-Glycine; Alanyl-Asparaginyl-Leucine; Alanyl-Glycyl-Lysine; Alanyl-Histidyl-Alanine; Alanyl-Lysine-Threonine; Arginyl-Alanyl-Alanine; Arginyl-Alanine-Phenylalanine; Arginyl-Alanyl-Threonine; Arginyl-Arginine; Arginyl-Arginyl-Lysine; Arginyl-Arginyl-Metheonine; Arginyl-Cystinyl-Glycine; Arginyl-Cystinyl-Serine; Arginyl-Glutamyl-Glutamate; Arginyl-Glutamyl-Proline; Arginyl-Glycyl-Glycine; Arginyl-Histidyl-Threonine.
Boundary reactions, extracellular, closed by default: Arginyl-Leucyl-Phenylalanine; Arginyl-Lysyl-Aspartate; Arginyl-Phenylalanine-Arginine; Arginyl-Prolyl-Methionine; Arginyl-Prolyl-Threonine; Arginyl-Seryl-Serine; Argtyrval; Arginyl-Valyl-Cysteine; Arginyl-Valyl-Tryptophan; Asparaginyl-Asparaginyl-Arginine; Asparaginyl-Cysteinyl-Cysteine; Asparaginyl-Methionyl-Proline; Asparaginyl-Phenylalanyl-Aspartate; Asparaginyl-Phenylalanyl-Cysteine; Asparaginyl-Tyrosyl-Glycine; Asparaginyl-Tyrosyl-Phenylalanine; Asparaginyl-Tyrosyl-Threonine; Asparaginyl-Alanyl-Arginine; Aspartyl-Asparaginyl-Glutamate; Aspartyl-Glutamate; Aspartyl-Glutamyl-Proline; Aspartyl-Glutamyl-Tryptophan; Aspartyl-Histidyl-Cysteine; Aspartyl-Histidyl-Proline; Aspartyl-Lysyl-Glutamate; Aspartyl-Lysyl-Histidine; Aspartyl-Methionyl-Aspartate; Aspartyl-Prolyl-Lysine; Aspartyl-Valyl-Asparagine; Cystyl-Asparaginyl-Methionine; Cystyl-Aspartyl-Phenylalanine; Cystyl-Cysteine; Cystyl-Glutaminyl-Methionine; Cystyl-Glutamyl-Histidine; Cystyl-Glutamyl-Tryptophan; Cystyl-Leucyl-Threonine; Cystyl-Seryl-Methionine; Cystyl-Tyrosyl-Asparagine; Glutaminyl-Asparaginyl-Glutamine; Glutaminyl-Histidyl-Histidine; Glutaminyl-Histidyl-Lysine; Glutaminyl-Lysyl-Lysine; Glutaminyl-Lysyl-Tryptophan; Glutaminyl-Prolyl-Glutamate; Glutaminyl-Tryptophanyl-Glutamate; Glutaminyl-Tyrosyl-Leucine; Glutaminyl-Arginyl-Leucine; Glutaminyl-Asparaginyl-Leucine; Glutamyl-Glutamate; Glutamyl-Isoleucyl-Lysine; Glutamyl-Leucine; Glutamyl-Methionine; Glutamyl-Methioninyl-Histidine; Glutamyl-Threonine; Glutamyl-Threonyl-Lysine; Glutamyl-Tryptophanyl-Alanine; Glycyl-Histidyl-Asparagine; Glycyl-Histidyl-Lysine; Glycyl-Lysyl-Cysteine; Glycyl-Lysyl-Phenylalanine; Glycyl-Tyrosyl-Lysine; Glycyl-Valyl-Histidine; Histidyl-Arginyl-Cysteine; Histidyl-Arginyl-Serine; Histidyl-Aspartate; Histidyl-Cystyl-Cysteine; Histidyl-Glutaminyl-Alanine; Histidyl-Glutamate; Histidyl-Glutamyl-Glutamine; Histidyl-Lysyl-Lysine; Histidyl-Histidyl-Lysine; Histidyl-Lysyl-Alanine; Histidyl-Lysyl-Glutamate; Histidyl-Lysyl-Isoleucine; Histidyl-Lysyl-Threonine; Histidyl-Lysyl-Valine; Histidyl-Methionine; Histidyl-Methionyl-Glutamine; Histidyl-Phenylalanyl-Arginine; Histidyl-Prolyl-Lysine; Histidyl-Tryptophanyl-Histidine; Isoleucyl-Arginyl-Isoleucine; Isoleucyl-Asparaginyl-Histidine; Isolecyl-Aspartate; Isolecyl-Glutaminyl-Glutamate; Isolecyl-Glycyl-Arginine; Isolecyl-Prolyl-Lysine; Isolecyl-Seryl-Arginine; Isolecyl-Tryptophanyl-Tyrosine; Leucyl-Alanyl-Arginine; Leucyl-Asparaginyl-Aspartate; Leucyl-Aspartyl-Lysine; Leucyl-Leucyl-Tryptophan; Leucyl-Proline; Leucyl-Prolyl-Arginine; Leucyl-Seryl-Tryptophan; Leucyl-Tryptophan; Leucyl-Tryptophanyl-Arginine; Leucyl-Tyrosyl-Tyrosine; Leucyl-Valine; Lysyl-Arginyl-Leucine; Lysyl-Cysteinyl-Histidine; Lysyl-Glutaminyl-Phenylalanine; Lysyl-Glutamyl-Glutamate; Lysyl-Lysyl-Lysine; Lysyl-Phenylalanyl-Isoleucine; Lysyl-Tryptophanyl-Arginine; Lysyl-Tyrosyl-Isoleucine; Lysyl-Valyl-Phenylalanine; Lysyl-Valyl-Tryptophan; Methionyl-Arginyl-Leucine; Methionyl-Asparaginyl-Tyrosine; Methionyl-Glutaminyl-Tyrosine; Methionyl-Glycyl-Arginine; Methionyl-Histidyl-Lysine; Methionyl-Methionyl-Isoleucine; Methionyl-Phenylalanyl-Arginine; Methionyl-Tryptophanyl-Phenylalanine; Phenylalanyl-Asparaginyl-Methionine; Phenylalanyl-Aspartate; Phenylalanyl-Glutaminyl-Phenylalanine; Phenylalanyl-Leucine; Phenylalanyl-Leucyl-Aspartate; Phenylalanyl-Leucyl-Histidine; Phenylalanyl-Lysyl-Alanine; Phenylalanyl-Lysyl-Proline; Phenylalanyl-Phenylalanine; Phenylalanyl-Phenylalaninyl-Asparagine; Phenylalanyl-Phenylalaninyl-Threonine; Phenylalanyl-Prolyl-Arginine; Phenylalanyl-Seryl-Tryptophan; Phenylalanyl-Threonyl-Lysine; Phenylalanyl-Tryptophanyl-Leucine; Phenylalanyl-Tyrosine; Phenylalanyl-Tyrosinyl-Glutamine; Phenylalanyl-Tyrosinyl-Lysine; Prolyl-Arginyl-Aspartate; Prolyl-Arginyl-Cysteine; Prolyl-Asparaginyl-Cysteine; Prolyl-Cysteine; Prolyl-Glutaminyl-Proline; Prolyl-Glutamatsyl-Lysine; Prolyl-Histidine; Prolyl-Histidyl-Tyrosine; Prolyl-Leucyl-Arginine; Prolyl-Lysyl-Proline; Prolyl-Phenylalanine; Prolyl-Prolyl-Arginine; Prolyl-Prolyl-Proline; Prolyl-Tryptophanyl-Lysine.
Boundary reactions, extracellular, closed by default: Prolyl-Tryptophanyl-Threonine; Prolyl-Valyl-Glutamine; Seryl-Arginyl-Alanine; Seryl-Arginyl-Tryptophan; Seryl-Cysteinyl-Arginine; Seryl-Glycyl-Glutamate; Seryl-Lysyl-Histidine; Seryl-Phenylalanyl-Lysine; Seryl-Tryptophanyl-Histidine; Threonyl-Arginyl-Tyrosine; Threonyl-Asparaginyl-Tyrosine; Threonyl-Glutaminyl-Glutamate; Threonyl-Glutaminyl-Tyrosine; Threonyl-Histidinyl-Histidine; Threonyl-Isoleucyl-Arginine; Threonyl-Methionyl-Arginine; Threonyl-Phenylalanyl-Arginine; Threonyl-Seryl-Arginine; Threonyl-Threonyl-Arginine; Threonyl-Tyrosyl-Methionine; Tryptophanyl-Alanyl-Proline; Tryptophanyl-Arginyl-Alanine; Tryptophanyl-Aspartyl-Aspartate; Tryptophanyl-Glutaminyl-Glutamine; Tryptophanyl-Glutamyl-Glycine; Tryptophanyl-Glutamyl-Leucine; Tryptophanyl-Glutamyl-Proline; Tryptophanyl-Glutamyl-Tyrosine; Tryptophanyl-Glycyl-Leucine; Tryptophanyl-Glycyl-Phenylalanine; Tryptophanyl-Glycyl-Valine; Tryptophanyl-Histidyl-Methionine; Tryptophanyl-Isoleucyl-Lysine; Tryptophanyl-Isoleucyl-Tryptophan; Tryptophanyl-Leucyl-Valine; Tryptophanyl-Lysine; Tryptophanyl-Methionyl-Arginine; Tryptophanyl-Methionyl-Valine; Tryptophanyl-Phenylalanine; Tryptophanyl-Prolyl-Glycine; Tryptophanyl-Prolyl-Leucine; Tryptophanyl-Prolyl-Valine; Tryptophanyl-Seryl-Tyrosine; Tryptophanyl-Threonyl-Glutamate; Tryptophanyl-Threonyl-Isoleucine; Tryptophanyl-Threonyl-Tyrosine; Tryptophanyl-Tyrosyl-Glutamine; Tryptophanyl-Tyrosyl-Tyrosine; Tryptophanyl-Valyl-Aspartate; Tyrosyl-Alanine; Tyrosyl-Alaninyl-Phenylalanine; Tyrosyl-Arginyl-Glutamate; Tyrosyl-Arginyl-Serine; Tyrosyl-Aspartyl-Arginine; Tyrosyl-Cysteinyl-Glycine; Tyrosyl-Cysteinyl-Threonine; Tyrosyl-Glutamate; Tyrosyl-Leucyl-Arginine; Tyrosyl-Phenylalanyl-Tyrosine; Tyrosyl-Threonine; Tyrosyl-Tryptophanyl-Phenylalanine; Tyrosyl-Tyrosine; Tyrosyl-Valyl-Methionine; Valyl-Arginyl-Glycine; Valyl-Histidyl-Asparagine; Valyl-Leucyl-Phenylalanine; Valyl-Lysyl-Tyrosine; Valyl-Phenylalanyl-Arginine; Valyl-Prolyl-Tryptophan; Valyl-Seryl-Arginine; Valyl-Tryptophanyl-Phenylalanine; Valyl-Tryptophanyl-Valine; Valyl-Valine; Tryptophanyl-Glycyl-Aspartate; Hexanoate (N-C6:0); core 4; glcnac-alpha-1,4-core 1; de-Fuc form of PA6 (wo peptide linkage); N-acetylgalactosamine; cis-aconitate; O-methylhippurate; glycogenin G4G4; 5beta-cholestane-3alpha,7alpha,26-triol; 7alpha-hydroxycholest-4-en-3-one; 7alpha,12alpha-dihydroxycholest-4-en-3-one; Glycylleucine; Glycyl-Phenylalanine; D-glucarate; maltohexaose; 2-methylbutyrylglycine; 3-methylcrotonoylglycine; N-Acetyl-Tyrosine; Vanil-Lactate; N-Acetylvanilalanine; 2-Hydroxy-3-Methyl-Valerate; 2-Methyl-3-Hydroxy-Butyrate; 3-Methyl-Glutaconate; 3-Methyl-Glutarate; Propionyl-Glycine; Mevalonate-Lactone; Tiglyl Glycine; Glutaconate; 3-Hydroxyisovaleric Acid; 5-Hydroxyhexanoic Acid; 7-Hydroxy-Octanoate; Ethylmalonic Acid; Hexanoyl-Glycine; Methyl-Succinate; Suberyl-Glycine; 7Z,10Z-Hexadecadienoic Acid; (Z,Z,Z)-7,10,13-Hexadecatrienoic Acid; Trans-Delta-2-Heptadecanoic Acid; Trans,Cis,Cis-2,11,14-Eicosatrienoic Acid; 5,8,11,14,17-Eicosapentenoic Acid; isobutyrylglycine; succinate semialdehyde; cholesterol-ester-palm; 15-deoxy-prostaglandin J2; tryptamine; N-methylsalsolinol; S-adenosylmethioninamine; apoB100; apoC1; apoC2; apoC3; apoE; 4-S-Glutathionyl-5,6-Dihydroxyindoline; 5-S-Cysteinyldopamine; 6,7-dihydroxy-1,2,3,4-tetrahydroisoquinoline; 1,2-dehydrosalsolinol; 5-S-Cysteinylglycine Dopa; 5-S-cysteinyldopa; Galactosyl Glucosyl Ceramide; GA1; GM1b; GD1b; GT1b; 3-Dehydrochenodeoxychollyc acid; 7oxo-3alpha-hydroxy-5beta-cholan-24-oic acid; 3-Dehydrocholic acid; 3oxo-7alpha,12alpha-Dihydroxy-5beta-cholan-24-oic acid; 3-dehydro-Deoxycholate; 3-dehydro-Lithocholate; Cholic acid-24glucuronide, CA-24G; Cholic acid 3-sulfate; Chenodeoxycholic acid-24glucuronide, CDCA-24G; Chenodeoxycholic acid-3glucuronide, CDCA-3G; Deoxycholic acid-24glucuronide, CDA-24G; Deoxycholic acid-3glucuronide, CDA-3G; Deoxycholic acid 3-sulfate; Glycocholic acid 3-sulfate; Glycochenodeoxycholic acid 3-sulfate.
Boundary reactions, extracellular, closed by default: Glycodeoxycholic acid 3-sulfate; Glycoursodeoxycholic acid 3-sulfate; Hyocholic acid-24glucuronide, HCA-24G; Hyocholic acid-6glucuronide, HCA-6G; Hyodeoxycholic acid-24glucuronide, HDCA-24G; Hyodeoxycholic acid-6glucuronide, HDCA-6G; Hyocholic acid; gamma-Muricholate; Lithocholic acid-24glucuronide, CDCA-24G; Lithocholic acid-3glucuronide, CDCA-3G; Lithocholic acid 3-sulfate; Taurocholic acid 3-sulfate; Taurochenodeoxycholic acid 3-sulfate; Taurodeoxycholic acid 3-sulfate; Taurohyocholic acid; N-(3alpha,6alpha,7alpha-Trihydroxy-5beta-cholan-24-oyl)taurine; Tauroursodeoxycholic acid 3-sulfate; 12-HT or M-VI, 12-hydroxy tacrolimus; 13,31-O-Didesmethyl-tacrolimus; 13-O-desmethyl tacrolimus, 13-DMT or M-I; 1,4-Dihydroxy-midazolam; 13,15-O-didesmethyl tacrolimus; 15,31-O-Didesmethyl-tacrolimus; 15-DMT or M-III, 15-O-desmethyl tacrolimus; 1-hydroxy S-ibuprofen; 1-hydroxy S-ibuprofen-glucuronide; 1'-OH-midazolam-glucuronide; 1'-OH-midazolam; 2-hydroxy-atorvastatin-acid / ortho-hydroxy-atorvastatin acid; 2-hydroxy-atorvastatin-acyl-glucuronide; 2-hydroxy-atorvastatin-lactone / ortho-hydroxy-atorvastatin lactone; 2-hydroxy-atorvastatin-lactone-glucuronide; 2-hydroxy-R-ibuprofen; 2-hydroxy-S-ibuprofen; 2-hydroxy S-ibuprofen-glucuronide; 31-DMT or M-II, 31-O-desmethyl tacrolimus; 3'-alpha,5'beta-dihydroxy-pravastatin / 3'-alpha5'beta6'beta-trihydroxy pravastatin; 3',5'-dihydrodiol-simvastatin-lactone form; 3-hydroxy R-ibuprofen; 3-hydroxy S-ibuprofen; 3-hydroxy S-ibuprofen-glucuronide; 3''-hydroxy-lovastatin acid form; 3'-hydroxy-simvastatin-acid form; 3-alpha-iso-pravastatin; 3-hydroxy-acetaminophen; 4-beta-OH-gliclazide; 4-hydroxy-atorvastatin-acid / para-hydroxy-atorvastatin acid; 4-hydroxy-atorvastatin-lactone / para-hydroxy-atorvastatin lactone; 4-OH-midazolam-glucuronide; 4-OH-midazolam; 3-keto-5,6,-dihydroxy-pravastatin; 5,6-epoxy-3-alpha-iso-pravastatin; 5-hydroxy-fluvastatin; 5-hydroxy-fluvastatin-glucuronide; 6-alpha-OH-gliclazide; 6-beta-OH-gliclazide; 6-beta-OH-gliclazide-glucuronide; 6'-beta-carboxy-simvastatin-acid form; 6-epipravastatin; 6'-beta-hydroxy-methyl-simvastatin-acid form; 6'-beta-hydroxy simvastatin acid; 6-hydroxy-fluvastatin; 6-hydroxy-fluvastatin-glucuronide; 7-alpha-OH-gliclazide; 7-beta-OH-gliclazide; 7-beta-OH-gliclazide-glucuronide; 7-hydroxy-3-alpha-iso-pravastatin; acetaminophen/paracetamol; Acetaminophen glucuronide; acetaminophen-glutathione-conjugate; AM19 (cyclosporine); AM1A4N (cyclosporine); AM1Ac (cyclosporine); AM1A (cyclosporine); AM1AL (cyclosporine); AM1c4N9 (cyclosporine); AM1c9 (cyclosporine); AM1c (cyclosporine); AM1c-glucuronide (cyclosporine); AM1 (cyclosporine); AM4N9 (cyclosporine); AM4N (cyclosporine); AM9 (cyclosporine); atorvastatin-acid; atorvastatin-lactone; R-carboxy ibuprofen; S-carboxy ibuprofen; S-carboxy ibuprofen glucuronide; carboxy-gliclazide; cerivastatin; cerivastatin-M1; cerivastatin-M23; cerivastatin-M24; cyclosporine; cyclosporine-sulphate; cysteine-conjugate-acetaminophen; deoxy-fluvastatin-dinor; N-desisopropyl-fluvastatin; dehydro-gliclazide; 31-O-Desmethyl,19-Hydroxy,37, 39-Epoxy-tacrolimus; fluvastatin; des-isopropyl-dihydro-fluvastatin-tetranor; des-isopropyl-dihydro-fluvastatin-tetranor-glucuronide; glucuronide-conjugate of 3-methoxy-acetaminophen; Gliclazide; glucuronide-thiomethyl-acetaminophen conjugate; ibuprofen-R; ibuprofen-S; ibuprofen acyl glucuronide; Losartan-E3174/ losartan-M6; Losartan; Losartan-N1-glucuronide; Losartan-M1; Losartan-M2; Losartan-M4 (glucuronide derivative); Losartan-M5; Losartan-N2-glucuronide / Losartan-M7; Midazolam; Midazolam-glucuronide; acetaminophen-mercapturate-conjugate/N-acetyl-cysteine-acetaminophen; Methyl-hydroxy-gliclazide; N-desmethyl-rosuvastatin; acid metabolite of nifedipine; lactone form of nifedipine; Nitropyridine metabolite of nifedipine; hydroxy metabolite of nifedipine; oxypurinol-1-riboside; oxypurinol-7-riboside; des-isoproylpropionic-acid-fluvastatin; pitavastatin; pitavastatin-lactone; pitavastatin-M3; pravastatin glucuronide; rosuvastatin; rosuvastatin-5S-lactone; sulphate-conjugate-3-methoxy-acetaminophen; simvastatin lactone form; simvastatin dihydroxy acid form; sulphate-conjugate of thiomethyl-acetaminophen; sulphate-conjugate-acetaminophen; Tacrolimus; taurine conjugate of S-ibuprofen; threo-isomer of fluvastain; trans-lactone-fluvastatin; Torasemide; Torasemide-M1; Torasemide-M3; Torasemide-M5; triol metabolite of pravastatin; thiomethyl-sulphoxide-acetaminophen-glucuronide; thiomethyl-sulphoxide-acetaminophen-sulphate; 1-alpha,25-dihydroxyvitamin D2.
Boundary reactions, extracellular, closed by default: 1,2-diacylglycerol-chylomicron pool; fatty acid-chylomicron pool; 1-acylglycerol-chylomicron pool; 1,2-diacylglycerol-VLDL pool; fatty acid-VLDL pool; 1-acylglycerol-VLDL pool; fatty acid-uptake pool; (13Z)-octadecenoic acid; (13Z,16Z)-docosadienoic acid; (7Z)-octadecenoic acid; (7Z)-tetradecenoic acid; 10,13,16,19-docosatetraenoic acid; 10,13,16-docosatriynoic acid; 7-palmitoleic acid; 8,11-eicosadienoic acid; 9-heptadecylenic acid; nonadecylic acid; carbonate; 20-hydroxy-arachidonate; xenobiotics; 1,2-diacylglycerol-LD-PC pool; N-formyl-L-glutamate; dehydrocholic acid; omega-muricholic acid; taurohyocholic acid; glycohyocholic acid; glycohyodeoxycholic acid; glycodehydrocholic acid; hyocholic acid; tauro-omega-muricholic acid; taurodehydrocholic acid; tauro-hyodeoxycholic acid.
Boundary reactions, extracellular, both ways: 4-(n-nitrosomethylamino)-1-(3-pyridyl)-1-butanone; TAG-extraction; propanoate; butyrate; valeric acid; hexanoic acid; octanoic acid; nonanoic acid; decanoic acid; glucose; linoleate; linolenate; phytanic acid; histidine; isoleucine; leucine; lysine; methionine; phenylalanine; threonine; tryptophan; valine; H2O; O2; chylomicron remnant; VLDL remnant; LDL remnant; CO2; alanine; asparagine; glutamine; tyrosine; cysteine; arginine; glycine; proline; serine; aspartate; glutamate; Pi; NH3; sulfate; urate; Fe2+; HCO3-; H+; choline; ethanolamine; glycerol; acetate; ornithine; sulfite; methylimidazoleacetic acid; 4-aminobutyrate; dopamine; noradrenaline; 5-hydroxy-L-tryptophan; adrenaline; Fe3+; D-aspartate; D-alanine; ethanol; 5-formyl-THF; lactose; H2S; 1-methylnicotinamide; biotin; biocytin; keratan sulfate I; keratan sulfate I, degradation product 1; keratan sulfate II (core 2-linked); keratan sulfate II (core 4-linked); chondroitin sulfate A (GalNAc4S-GlcA) proteoglycan; chondroitin sulfate B - dermatan sulfate (IdoA2S-GalNAc4S) proteoglycan; chondroitin sulfate C (GalNAc6S-GlcA) proteoglycan; chondroitin sulfate D (GlcNAc6S-GlcA2S) proteoglycan; chondroitin sulfate E (GalNAc4,6diS-GlcA) proteoglycan; hyaluronate; de-Fuc form of PA6; PA6; sialyl-Tn antigen; disialyl-T antigen; estradiol-17beta 3-glucuronide; sarcosine; acetoacetate; pyruvate; (R)-3-hydroxybutanoate; L-lactate; D-lactate; mannose; xylitol; fructose; galactose; ADP-ribose; nicotinate; riboflavin; pyridoxine; pantothenate; folate; retinol; iodide; nitrite; chloride; alpha-tocopherol; alpha-tocotrienol; gamma-tocopherol; ITP; dITP; ascorbate; thiamin; hydrogen-cyanide; homoserine; leukotriene F4; oxalate; lipoic acid; glucosamine; selenate; 2-acetyl-1-alkyl-sn-glycero-3-phosphocholine; citrulline; D-xylose; glycophosphatidylinositol-(GPI)-anchored-protein-precursor; 10-formyl-THF; 10-formyl-THF-glu(7); 13-cis-retinoyl-glucuronide; 24R,25-dihyoxyvitamin D2; 25-hydroxyvitamin D2; calcidiol; 2-hydroxybutyrate; 2-methylcitrate; 3,4-dihydroxyphenylethyleneglycol; L-dopa; cGMP; L-3-amino-isobutanoate; D-3-amino-isobutanoate; 4-hydroxy-debrisoquine; 4-hydroxyphenylacetate; isocaproic-aldehyde; 4-pyridoxate; 5-alpha-dihydrotestosterone; 5alpha-dihydrotestosterone-glucuronide; 5-hydroxy-omeprazole; 5-methyl-THF; heptaglutamyl-folate(DHF); heptaglutamyl-folate(THF); L-arabitol; acetaldehyde; acetone; sialyl(1,3)-sialyl(2,6)-galactosylgloboside; sialyl(2,3)-sialyl(2,6)-galactosylgloboside; 3,8-LD1.
Boundary reactions, extracellular, both ways: disialylgalactosylgloboside; adenine; adenosine; ADP; ADP-ribose-2-phosphate; etiocholan-3alpha-ol-17-one 3-glucuronide; 1-alkyl-2-lysoglycerol-3-phosphocholine; AKG; beta-alanine; aldosterone; AMP; androsterone; androsterone-glucuronide; antipyrine; 20alpha-hydroxy-4-pregnen-3-one; aquacob(III)alamin; L-arabinose; bilirubin-bisglucuronoside; bilirubin; cAMP; beta-carotene; (-)-trans-carveol; cys-gly; cholate; glycocholate; taurocholate; glycochenodeoxycholate; taurochenodeoxycholate; cholesterol; citrate; CMP; CO; creatine; cytosine; L-carnitine; cortisol; corticosterone; cytidine; deoxycytidine; deoxyadenosine; debrisoquin; dehydroascorbic acid; dehydroepiandrosterone sulfate; dihydrofolate; deoxyinosine; edaravone; dopamine-3-O-sulfate; deoxyuridine; estradiol-17beta; 16-glucuronide-estriol; estrone 3-sulfate; formate; fucfucfucgalacglc13galacglcgal14acglcgalgluside heparan sulfate; 6-deoxy-L-galactose; globoside; GD1beta; (5-L-glutamyl)-L-amino acid; GDP; betaine; glycerate; GMP; GP1calpha; GQ1balpha; guanosine; GT1a; GSSG; GSH; GTP; H2O2; 4-hydroxy-17beta-estradiol; hypoxanthine; IMP; inositol; inosine; cystine; leukotriene B4; leukotriene C4; LTD4; leukotriene E4; limonene; maltose; methanol; L-metanephrine; methylglyoxal; NAD+; NADP+; nicotinamide; NO; norepinephrine sulfate; O2-; 9-O-acetylated-GD3; 9-O-acetylated-GT3; omeprazole; phenylacetylglutamine; progesterone; prostaglandin D2; prostaglandin E1; prostaglandin E2; prostaglandin F2alpha; pyridoxamine; pyridoxal; ribitol; retinoate; retinoyl-glucuronide; ribose; (S)-3-sulfolactate; sphinganine-1-phosphate; sphingosine-1-phosphate; serotonin; succinate; sucrose; taurine; thiocyanate; THF; thymine; thymidine; thyroxine; triiodothyronine; testosterone; testosterone glucuronide; thiosulfate; thromboxane A2; UDP; UMP; uracil; urea; uridine; UTP; vitamin D2; vitamin D3; galactosylglycerol; XTP; estriol; etiocholanolone; D-ornithine; D-arginine; creatinine; glucose-1,6-bisphosphate; L-iduronic acid; D-glucitol; G00022; G00032; orotate; pyridoxal-phosphate; xanthurenate; homovanillate; G00082; V3(NeuAc)2-Gb5Cer; n5m2masn; coproporphyrin I.
Boundary reactions, extracellular, both ways: coproporphyrin III; gpi_sig; dgpi_prot heparan sulfate; dem2emgacpail_prot heparan sulfate; spermine; dolichol; glycogen; adrenic acid; eicosanoate; arachidonate; ATP; DPA; DHA; 1,2-diacylglycerol-LD-TAG pool; dihomo-gamma-linolenate; omega-3-arachidonic acid; elaidate; (S)-Glycerate; palmitate; palmitolate; cerotic acid; histamine; margaric acid; lignocerate; gamma-linolenate; 2-lysolecithin pool; nervonic acid; stearate; oleate; PC-LD pool; PG-CL pool; Phytanate; PS-LD pool; pentadecylic acid; retinyl-ester; stearidonic acid; TAG-VLDL pool; (6Z,9Z,12Z,15Z,18Z,21Z)-THA; (6Z,9Z,12Z,15Z,18Z)-TPA; EPA; myristic acid; cis-vaccenic acid; cholesterol-ester pool; 4-aminobutanal; CTP; dGMP; dGTP; glycerone; DHAP; FAD; formaldehyde; glucose-1-phosphate; 3-ketolactose; uroporphyrinogen I; coproporphyrinogen I; GM1; PRPP; UDP-glucose; CDP; MAM00186s; chitobiose; Chenodeoxycholate; taurolithocholate; glycolithocholate; tauroursodeoxycholate; glycoursodeoxycholate; sulfochenodeoxycholate; lithocholate; ursodeoxycholate; sulfoglycolithocholate; sulfotaurolithocholate; prostaglandin A1; prostaglandin A2; prostaglandin B2; prostaglandin E3; prostaglandin F1alpha; hypothiocyanite; Cyanosulfurous Acid Anion; Cyanate; 2,3-cyclic-UMP; 3-UMP; hypochlorite; nitryl-chloride; gamma-CEHC-glucuronide; gamma-carboxyethyl-hydroxychroman; ceramide pool; hepoxilin A3; 3-Hydroxy Butyryl Carnitine; 3-Hydroxydodecanoylcarnitine; 3-Hydroxydecanoylcarnitine; 3-Hydroxyhexadecenoylcarnitine; 3-Hydroxyhexadecanoylcarnitine; 3-Hydroxy-Isovaleryl Carnitine; 3-Hydroxyoctadecadienoylcarnitine; 3-Hydroxyoctadecanoyl Carnitine; 3-Hydroxy-Tetradecanoyl Carnitine; 3-Hydroxy Tetradecenoyl-7-Carnitine; 3-Hydroxy Trans7,10-Hexadecadienoyl Carnitine; 3-Hydroxy Trans5,8Tetradecadienoyl Carnitine; Decanoyl Carnitine; Sebacoyl Carnitine; Dodecanedioyl Carnitine; Hexadecanedioic Acid Mono-L-Carnitine Ester; O-butanoylcarnitine; Tiglyl Carnitine; Glutaryl Carnitine; Hexanoyl Carnitine; Adipoyl Carnitine; L-octanoylcarnitine; Suberyl Carnitine; cis-erucic acid; behenic acid; Docosanedioicacid; Isovaleryl Carnitine; trans-4-hydroxy-L-proline; carnosine; 3alpha,12alpha-dihydroxy-5beta-cholanate; Glycylsarcosine; Leucylleucine; taurodeoxycholate; FMN; ubiquinone; ubiquinol; 4-hydroxyphenylpyruvate; 3-methyl-2-oxobutyrate; 2-oxo-3-methylvalerate; 4-methyl-2-oxopentanoate; 5-methylthioadenosine; 5-oxoproline; SAH; anthranilate; N-carbamoyl-L-aspartate; 2-phospho-D-glycerate; 5-hydroxyindoleacetate; phosphocholine; L-cystathionine; dCMP; dimethylglycine; ethanolamine-phosphate; sn-glycerol-3-PC; glyceraldehyde; guanidinoacetate; homocysteine; isocitrate; 4-hydroxy-2-quinolinecarboxylic acid; L-2-aminoadipate; kynurenine; PEP; quinolinate; xanthosine.
Boundary reactions, extracellular, both ways: 3-phospho-D-glycerate; 3-hydroxyanthranilate; UDP-glucuronate; 3-hydroxy-L-kynurenine; sn-glycerol-3-phosphate; argininosuccinate; O-acetylcarnitine; O-propanoylcarnitine; (6Z,9Z)-octadecadienoylcarnitine; octadecenoylcarnitine(5); stearoylcarnitine; L-palmitoylcarnitine; 8,9-EET; 12(S)-HPETE; 15(S)-HPETE; 15-Keto-Prostaglandin F2A; 21-hydroxypregnenolone; 4-hydroxyphenyllactate; 3-hydroxyisobutyrate; hydracrylate; 3-(3-Hydroxy-Phenyl)Propionate Hydroxy Derivative Glucuronide; 3-Methylhistidine; 4-acetamidobutanoate; gamma-butyrobetaine; 5,6-Dihydrouracil; 5(S)-HPETE; provitamin D3; Acetyl-Glycine; N-acetylornithine; Adipic Acid; SAM; biliverdin; (S)-2-aminobutanoate; 13(S)-HPODE; 5(S)-HETE; prostaglandin J2; lipoxin A4; anandamide; 5,6-EET; 11,12-EET; 14,15-EET; 9(10)-EpOME; 12(13)-EpOME; 6-oxo-prostaglandin F1alpha; beta-hydroxy-beta-methylbutyrate; 3-O-methyldopa; 6-trans-LTB4; 15(S)-HETrE; 15-deoxy-PGD2; androsterone sulfate; 15(S)-HEPE; leukotriene B5; 14,15-DiHETE; cortisone; Dodecanedioic Acid; (9E)-octadecenoylcarnitine; methylmalonate; Hexadecanediocacid; homogentisate; Homocitrulline; hexanoyl-CoA; linoleic-carnitine; L-pipecolate; (R)-mevalonate; inositol-1-phosphate; L-hydroxylysine; Sebacicacid; Suberic Acid; N6,N6,N6-trimethyl-L-lysine; tetradecenoylcarnitine(5); thromboxane B2; urocanate; 10-HETE; 3-(3-Hydroxy-Phenyl)Propionate; 3-methoxytyramine; 5-aminolevulinate; D-Arabitol; allantoin; cis-gondoic acid; lauric acid; glycolate; phenylacetate; 3-phosphoserine; hippurate; benzoate; normetanephrine; 16alpha-hydroxyestrone; retinal; maltotetraose; L-Prolinylglycine; dihydrobiopterin; tetrahydrobiopterin; SM pool; L-Homocystine; F1alpha; N-acetylneuraminate; creatine-phosphate; azelaic acid; 3alpha,7alpha-dihydroxy-5beta-cholestanate; 3alpha,7alpha,12alpha-trihydroxy-5beta-cholestanate; 7-Ketolithocholate; 2-oxobutyrate; D-gluconic acid; fumarate; Glycylproline; malate; PPi; indoleacetate; NH4+; galactitol; glucuronate; putrescine; spermidine; xanthine; 4-hydroxybenzoate; 3,4-dihydroxyphenylacetate; phenylpyruvate; tyramine; 2-hydroxyphenylacetate; lanosterol; vanillylmandelate; glyoxalate; isovalerylglycine; Succinylacetone; 2-Hydroxy-Isovalerate; 2-Methyl-3-Hydroxy-Valerate; 3-Hydroxy-3-Methyl-Glutarate; 3-Hydroxy-Glutarate; 3-Hydroxy-Adipate; 3-Hydroxy-Sebacic Acid; 3-Hydoxy-Suberic Acid; 4-Hydroxy-Butyrate; N-acetyl-L-cysteine; 4-coumarate; 15(R)-HEPE; ecgonine-methyl ester; 12-hydroxy-arachidonate; 18-hydroxy-arachidonate; squalene; 5-guanidino-2-oxopentanoate; 4-androstene-3,17-dione; dehydroepiandrosterone; 16alpha-hydroxydehydroepiandrosterone; 5alpha-androstane-3,17-dione; 5alpha-androstane-3alpha,17beta-diol; estrone; 2-hydroxyestrone; 2-hydroxyestradiol-17beta; 2-methoxyestrone; 2-methoxyestradiol-17beta.
Boundary reactions, extracellular, both ways: 21-hydroxyallopregnanolone; 11-deoxycortisol; 11-deoxycorticosterone; pregnenolone; allopregnanolone; 17alpha-hydroxyprogesterone; 17alpha-hydroxypregnenolone; 5alpha-pregnane-3,20-dione; pregnenolone sulfate; 17alpha-hydroxypregnenolone sulfate; 24-hydroxycholesterol; 26-hydroxycholesterol; 25-hydroxycholesterol; desmosterol; cholesterol-sulfate; 3-iodo-L-tyrosine; 3,5-diiodo-L-tyrosine; 13-cis-retinoate; 9-cis-retinoate; 2,5-dihydroxybenzoate; 3,4-dihydroxymandelate; formyl-N-acetyl-5-methoxykynurenamine; peroxynitrite; (18R)-HEPE; 5(S)-HEPE; 5,15-DiHETE; 11-dehydro-thromboxane B2; 4-hydroxy-2-nonenal; homocysteine-thiolactone; gamma-glutamyl-cysteine; N8-acetylspermidine; 5-methoxytryptophol; melatonin; 6-hydroxymelatonin; picolinic acid; salsolinol; uroporphyrin I; N-methylhistamine; porphobilinogen; 1,3-diaminopropane; methylamine; propane-1,2-diol; L-xylulose; D-xylulose; malonic-dialdehyde; sphingosine; hexadecenoylcarnitine(9); imidazole-4-acetate; 5-hydroxytryptophol; 5,10-methylene-THF; protoporphyrin; aminoacetone; quinonoid dihydrobiopterin; sphinganine; selenomethionine; N1-acetylspermidine; calcitriol; pristanic acid; 12,13-hydroxyoctadec-9(z)-enoate; 9,10-hydroxyoctadec-12(Z)-enoate; fructose-1,6-bisphosphate; cocaine; 5-amino-2-oxopentanoic acid; Dopamine 4-O-Sulphate; Dopamine-4-O-Glucuronide; Dopamine-3-O-Glucuronide; 5-S-glutathionyl-dopamine; GD3; glucosylceramide pool; GM3; CMP-N-acetylneuraminate; GD2; GD1a; 3,4-Dihydroxyphenylethanol; PI pool; 12(S)-HHT; 5-S-glutathionyl-L-dopa; Ganglioside Gm1; NADH; Ursodeoxycholic acid 3-sulfate; 3'-S-hydroxy-pravastatin; 3'-S-hydroxy-pravastatin-tetranor; 6'-beta-hydroxy-lovastatin lactone form; 6'-exomethylene-lovastatin-acid form; 6'-exomethylene-lovastatin lactone form; allopurinol; desacyl dehydro-pravastatin; 3'-hydroxy-iso-delta-4',5'-hydroxy acid form of lovastatin; lovastatin lactone form; oxypurinol; pravastatin; 2-arachidonoylglycerol; TAG-chylomicron pool; (10Z)-heptadecenoic acid; (11Z,14Z)-eicosadienoic acid; (11Z,14Z,17Z)-eicosatrienoic acid; (13Z)-eicosenoic acid; 12,15,18,21-tetracosatetraenoic acid; 13,16,19-docosatrienoic acid; 9-eicosenoic acid; cis-cetoleic acid; henicosanoic acid; mead acid; physeteric acid; tricosanoic acid; tridecylic acid; ximenic acid; bile-PC pool; retinyl palmitate; biomass; chenodiol; LacCer pool; steroids; arachidonate derivatives.